Pathway: Metabolic pathways - Vibrio astriarenae (part 8 of 8)
KEGG pathway vas01100
Organism: Vibrio astriarenae (Prokaryotes > Bacteria > other Gammaproteobacteria > Vibrio)
Genes are placed on KEGG's reference pathway by orthology. The organism may not use every step.

Further reactions:
  R-S-Cysteinylglycine <=> S-Substituted L-cysteine. R-S-Cysteinylglycine + H2O <=> S-Substituted L-cysteine + Glycine (R04951, EC 3.4.11.1, 3.4.11.2, 3.4.11.23, 3.4.13.-). Catalysed by leucyl aminopeptidase: pepA; aminopeptidase N: pepN; dipeptidase D: pepD; PepB aminopeptidase: pepB.
  Glutathione disulfide <=> Glutathione. 2 Glutathione + NADP+ <=> Glutathione disulfide + NADPH + H+ (R00115, EC 1.8.1.7). Catalysed by glutathione reductase (NADPH): gorA (GT360_00565).
  Glutathione disulfide <=> Glutathione. 2 Glutathione + ROOH <=> Glutathione disulfide + H2O + ROH (R12578, EC 1.11.1.27). Catalysed by glutathione-dependent peroxiredoxin: GT360_01340; glutaredoxin/glutathione-dependent peroxiredoxin: GT360_21355.
  4-Hydroxy-2-oxoglutarate <=> Glyoxylate. 4-Hydroxy-2-oxoglutarate <=> Pyruvate + Glyoxylate (R00470, EC 4.1.3.42). Catalysed by 2-dehydro-3-deoxyphosphogluconate aldolase / (4S)-4-hydroxy-2-oxoglutarate aldolase: eda.
  L-Asparagine <=> L-Aspartate. L-Asparagine + H2O <=> L-Aspartate + Ammonia (R00485, EC 3.5.1.1). Catalysed by L-asparaginase: ansA (GT360_05245); L-asparaginase / beta-aspartyl-peptidase: GT360_01595.
  ITP <=> IDP. ITP + H2O <=> IDP + Orthophosphate (R00719, EC 3.6.1.73). Catalysed by inosine/xanthosine triphosphatase: yjjX (GT360_03050).
  ITP <=> IMP. ITP + H2O <=> IMP + Diphosphate (R00720, EC 3.6.1.66). Catalysed by XTP/dITP diphosphohydrolase: GT360_02115; nucleoside triphosphate diphosphatase: mazG.
  ITP <=> IDP. ATP + IDP <=> ADP + ITP (R00722, EC 2.7.4.6). Catalysed by nucleoside-diphosphate kinase: GT360_03190.
  Ethanol <=> Acetaldehyde. Ethanol + NAD+ <=> Acetaldehyde + NADH + H+ (R00754, EC 1.1.1.1). Catalysed by alcohol dehydrogenase: GT360_17990, GT360_18130; S-(hydroxymethyl)glutathione dehydrogenase / alcohol dehydrogenase: GT360_03615; acetaldehyde dehydrogenase / alcohol dehydrogenase: GT360_09015, adhE; alcohol dehydrogenase: yiaY.
  D-Sorbitol <=> D-Fructose. D-Sorbitol + NAD+ <=> D-Fructose + NADH + H+ (R00875, EC 1.1.1.14). Catalysed by L-iditol 2-dehydrogenase: GT360_18340.
  ADP-ribose <=> D-Ribose 5-phosphate. ADP-ribose + H2O <=> AMP + D-Ribose 5-phosphate (R01054, EC 3.6.1.13, 3.6.1.-). Catalysed by ADP-ribose diphosphatase: GT360_02700, GT360_09120, GT360_17195; ADP compounds hydrolase: nudE (GT360_13780).
  Butanal <=> Butanoyl-CoA. Butanal + CoA + NAD+ <=> Butanoyl-CoA + NADH + H+ (R01172, EC 1.2.1.10). Catalysed by acetaldehyde dehydrogenase / alcohol dehydrogenase: GT360_09015, adhE.
  O-Acetyl-L-homoserine <=> L-Homocysteine. O-Acetyl-L-homoserine + Hydrogen sulfide <=> L-Homocysteine + Acetate (R01287, EC 2.5.1.49). Catalysed by O-acetylhomoserine (thiol)-lyase: GT360_05445.
  5-Methylcytosine <=> Thymine. 5-Methylcytosine + H2O <=> Thymine + Ammonia (R01411, EC 3.5.4.1). Catalysed by cytosine/creatinine deaminase: codA.
  1,4-beta-D-Xylan <=> D-Xylose. D-Xylose + 1,4-beta-D-Xylan <=> 1,4-beta-D-Xylan + H2O (R01433, EC 3.2.1.37). Catalysed by xylan 1,4-beta-xylosidase: GT360_14905, GT360_15045.
  D-Xylose <=> D-Xylulose (R01432, EC 5.3.1.5). Catalysed by xylose isomerase: GT360_10405, xylA.
  Cob(I)alamin <=> Cobamide coenzyme. ATP + Cob(I)alamin <=> Triphosphate + Cobamide coenzyme (R01492, EC 2.5.1.17). Catalysed by cob(I)alamin adenosyltransferase: cobO.
  Deoxycytidine <=> dCMP. dCMP + H2O <=> Deoxycytidine + Orthophosphate (R01664, EC 3.1.3.5, 3.1.3.89). Catalysed by 5'-nucleotidase: GT360_07880, GT360_19925; 5'/3'-nucleotidase: surE; 5'-deoxynucleotidase: GT360_04865; 5'-nucleotidase / UDP-sugar diphosphatase: ushA.
  Butanoic acid <=> Butanoyl-CoA. Butanoyl-CoA + Acetate <=> Butanoic acid + Acetyl-CoA (R01179, EC 2.8.3.8). Catalysed by acetate CoA/acetoacetate CoA-transferase alpha subunit: GT360_18705; acetate CoA/acetoacetate CoA-transferase beta subunit: GT360_18710.
  Pyridoxal <=> Pyridoxamine. Pyridoxamine + H2O + Oxygen <=> Pyridoxal + Ammonia + Hydrogen peroxide (R01710, EC 1.4.3.5). Catalysed by pyridoxamine 5'-phosphate oxidase: pdxH.
  Pyridoxal <=> Pyridoxine. Pyridoxine + Oxygen <=> Pyridoxal + Hydrogen peroxide (R01711, EC 1.4.3.5). Catalysed by pyridoxamine 5'-phosphate oxidase: pdxH.
  (R)-S-Lactoylglutathione <=> (R)-Lactate. (R)-S-Lactoylglutathione + H2O <=> Glutathione + (R)-Lactate (R01736, EC 3.1.2.6). Catalysed by hydroxyacylglutathione hydrolase: GT360_05385, gloB (GT360_10795).
  O-Acetyl-L-homoserine <=> L-Homoserine. Acetyl-CoA + L-Homoserine <=> CoA + O-Acetyl-L-homoserine (R01776, EC 2.3.1.31). Catalysed by homoserine O-succinyltransferase/O-acetyltransferase: metA.
  D-Glucosamine <=> D-Glucosamine 6-phosphate. ATP + D-Glucosamine <=> ADP + D-Glucosamine 6-phosphate (R01961, EC 2.7.1.8). Catalysed by glucosamine kinase: GT360_11920.
  O-Acetyl-L-homoserine <=> L-Homocysteine. O-Acetyl-L-homoserine + Thiosulfate + Thioredoxin + H+ <=> L-Homocysteine + Sulfite + Thioredoxin disulfide + Acetate (R02026). Catalysed by cystathionine gamma-synthase: GT360_00525; O-acetylhomoserine (thiol)-lyase: GT360_05445.
  D-Mannitol 1-phosphate <=> D-Fructose 6-phosphate. D-Mannitol 1-phosphate + NAD+ <=> D-Fructose 6-phosphate + NADH + H+ (R00758, EC 1.1.1.17). Catalysed by mannitol-1-phosphate 5-dehydrogenase: GT360_12505.
  (S)-Lactaldehyde <=> (S)-Lactate. (S)-Lactaldehyde + NAD+ + H2O <=> (S)-Lactate + NADH + H+ (R01446, EC 1.2.1.22). Catalysed by lactaldehyde dehydrogenase / glycolaldehyde dehydrogenase: GT360_08565.
  Arachidonate <=> Phosphatidylcholine. Phosphatidylcholine + H2O <=> 1-Acyl-sn-glycero-3-phosphocholine + Arachidonate (R01317, EC 3.1.1.4). Catalysed by phospholipase A1/A2: GT360_17645.
  Nicotinamide-beta-riboside <=> Nicotinamide. Nicotinamide-beta-riboside + Orthophosphate <=> Nicotinamide + alpha-D-Ribose 1-phosphate (R02294, EC 2.4.2.1). Catalysed by purine-nucleoside phosphorylase: deoD.
  Nicotinamide-beta-riboside <=> Nicotinamide D-ribonucleotide. Nicotinamide D-ribonucleotide + H2O <=> Nicotinamide-beta-riboside + Orthophosphate (R02323, EC 3.1.3.5). Catalysed by 5'-nucleotidase: GT360_07880, GT360_19925; 5'/3'-nucleotidase: surE; 5'-nucleotidase / UDP-sugar diphosphatase: ushA.
  Nicotinamide D-ribonucleotide <=> NAD+. NAD+ + H2O <=> AMP + Nicotinamide D-ribonucleotide (R00103, EC 3.6.1.22, 3.6.1.9). Catalysed by NAD+ diphosphatase: nudC; nucleoside triphosphate diphosphatase: mazG.
  Nicotinamide D-ribonucleotide <=> NAD+. ATP + Nicotinamide D-ribonucleotide <=> Diphosphate + NAD+ (R00137, EC 2.7.7.18). Catalysed by nicotinate-nucleotide adenylyltransferase: GT360_20930.
  Nicotinamide D-ribonucleotide <=> Nicotinate D-ribonucleotide. Nicotinamide D-ribonucleotide + H2O <=> Nicotinate D-ribonucleotide + Ammonia (R02322, EC 3.5.1.42). Catalysed by nicotinamide-nucleotide amidase: pncC (GT360_12325).
  Propane-1-ol <=> Propanal. Propane-1-ol + NAD+ <=> Propanal + NADH + H+ (R02377, EC 1.1.1.202). Catalysed by 1-propanol dehydrogenase: GT360_18005.
  L-Rhamnose <=> L-Rhamnulose (R02437, EC 5.3.1.14). Catalysed by L-rhamnose isomerase: rhaA (GT360_18180).
  L-Rhamnulose <=> L-Rhamnulose 1-phosphate. ATP + L-Rhamnulose <=> ADP + L-Rhamnulose 1-phosphate (R03014, EC 2.7.1.5). Catalysed by rhamnulokinase: rhaB.
  L-Rhamnulose 1-phosphate <=> Glycerone phosphate. L-Rhamnulose 1-phosphate <=> Glycerone phosphate + (S)-Lactaldehyde (R02263, EC 4.1.2.19). Catalysed by rhamnulose-1-phosphate aldolase: rhaD.
  Deoxycytidine <=> Deoxyuridine. Deoxycytidine + H2O <=> Deoxyuridine + Ammonia (R02485, EC 3.5.4.5). Catalysed by cytidine deaminase: cdd.
  Deoxyuridine <=> dUMP. ATP + Deoxyuridine <=> ADP + dUMP (R02099, EC 2.7.1.21). Catalysed by thymidine kinase: GT360_14605.
  Deoxyuridine <=> dUMP. dUMP + H2O <=> Deoxyuridine + Orthophosphate (R02102, EC 3.1.3.5, 3.1.3.89). Catalysed by 5'-nucleotidase: GT360_07880, GT360_19925; 5'/3'-nucleotidase: surE; 5'-deoxynucleotidase: GT360_04865; 5'-nucleotidase / UDP-sugar diphosphatase: ushA.
  Deoxyuridine <=> Uracil. Deoxyuridine + Orthophosphate <=> Uracil + 2-Deoxy-D-ribose 1-phosphate (R02484, EC 2.4.2.3, 2.4.2.4, 2.4.2.1). Catalysed by uridine phosphorylase: GT360_10175; thymidine phosphorylase: deoA; purine-nucleoside phosphorylase: deoD.
  (R)-S-Lactoylglutathione <=> Methylglyoxal. (R)-S-Lactoylglutathione <=> Glutathione + Methylglyoxal (R02530, EC 4.4.1.5). Catalysed by lactoylglutathione lyase: gloA (GT360_10290).
  Mannitol <=> D-Mannitol 1-phosphate. Protein N(pi)-phospho-L-histidine + Mannitol <=> Protein histidine + D-Mannitol 1-phosphate (R02704, EC 2.7.1.197). Catalysed by mannitol PTS system EIICBA or EIICB component: GT360_12510.
  beta-D-Fructose 6-phosphate <=> alpha-D-Glucose 6-phosphate. alpha-D-Glucose 6-phosphate <=> beta-D-Fructose 6-phosphate (R02740, EC 5.3.1.9). Catalysed by glucose-6-phosphate isomerase: GT360_12870.
  2-Deoxy-D-ribose 1-phosphate <=> 2-Deoxy-D-ribose 5-phosphate (R02749, EC 5.4.2.7). Catalysed by phosphopentomutase: GT360_11615.
  2-Deoxy-D-ribose 5-phosphate <=> D-Glyceraldehyde 3-phosphate. 2-Deoxy-D-ribose 5-phosphate <=> D-Glyceraldehyde 3-phosphate + Acetaldehyde (R01066, EC 4.1.2.4). Catalysed by deoxyribose-phosphate aldolase: deoC (GT360_11625).
  3-Oxoacyl-[acyl-carrier protein] <=> (3R)-3-Hydroxyacyl-[acyl-carrier protein]. (3R)-3-Hydroxyacyl-[acyl-carrier protein] + NADP+ <=> 3-Oxoacyl-[acyl-carrier protein] + NADPH + H+ (R02767, EC 1.1.1.100). Catalysed by 3-oxoacyl-[acyl-carrier protein] reductase: fabG, GT360_18125.
  (3R)-3-Hydroxyacyl-[acyl-carrier protein] <=> trans-2,3-Dehydroacyl-[acyl-carrier protein]. (3R)-3-Hydroxyacyl-[acyl-carrier protein] <=> trans-2,3-Dehydroacyl-[acyl-carrier protein] + H2O (R10208, EC 4.2.1.59). Catalysed by 3-hydroxyacyl-[acyl-carrier protein] dehydratase / trans-2-decenoyl-[acyl-carrier protein] isomerase: fabA; 3-hydroxyacyl-[acyl-carrier-protein] dehydratase: fabZ.
  UDP-N-acetylmuramoyl-L-alanine <=> UDP-N-acetylmuramoyl-L-alanyl-D-glutamate. ATP + UDP-N-acetylmuramoyl-L-alanine + D-Glutamate <=> ADP + Orthophosphate + UDP-N-acetylmuramoyl-L-alanyl-D-glutamate (R02783, EC 6.3.2.9). Catalysed by UDP-N-acetylmuramoylalanine--D-glutamate ligase: GT360_02845.
  UDP-N-acetylmuramoyl-L-alanyl-gamma-D-glutamyl-L-lysine <=> UDPMurNAc(oyl-L-Ala-D-gamma-Glu-L-Lys-D-Ala-D-Ala). ATP + UDP-N-acetylmuramoyl-L-alanyl-gamma-D-glutamyl-L-lysine + D-Alanyl-D-alanine <=> ADP + Orthophosphate + UDPMurNAc(oyl-L-Ala-D-gamma-Glu-L-Lys-D-Ala-D-Ala) (R04573, EC 6.3.2.10). Catalysed by UDP-N-acetylmuramoyl-tripeptide--D-alanyl-D-alanine ligase: murF.
  UDPMurNAc(oyl-L-Ala-D-gamma-Glu-L-Lys-D-Ala-D-Ala) <=> MurAc(oyl-L-Ala-D-gamma-Glu-L-Lys-D-Ala-D-Ala)-diphospho-undecaprenol. UDPMurNAc(oyl-L-Ala-D-gamma-Glu-L-Lys-D-Ala-D-Ala) + di-trans,poly-cis-Undecaprenyl phosphate <=> UMP + MurAc(oyl-L-Ala-D-gamma-Glu-L-Lys-D-Ala-D-Ala)-diphospho-undecaprenol (R05629, EC 2.7.8.13). Catalysed by phospho-N-acetylmuramoyl-pentapeptide-transferase: mraY.
  MurAc(oyl-L-Ala-D-gamma-Glu-L-Lys-D-Ala-D-Ala)-diphospho-undecaprenol <=> Undecaprenyl-diphospho-N-acetylmuramoyl-(N-acetylglucosamine)-L-alanyl-gamma-D-glutamyl-L-lysyl-D-alanyl-D-alanine. MurAc(oyl-L-Ala-D-gamma-Glu-L-Lys-D-Ala-D-Ala)-diphospho-undecaprenol + UDP-N-acetyl-alpha-D-glucosamine <=> Undecaprenyl-diphospho-N-acetylmuramoyl-(N-acetylglucosamine)-L-alanyl-gamma-D-glutamyl-L-lysyl-D-alanyl-D-alanine + UDP (R05662, EC 2.4.1.227). Catalysed by UDP-N-acetylglucosamine--N-acetylmuramyl-(pentapeptide) pyrophosphoryl-undecaprenol N-acetylglucosamine transferase: murG.
  XTP <=> Xanthosine 5'-phosphate. XTP + H2O <=> Xanthosine 5'-phosphate + Diphosphate (R02720, EC 3.6.1.66). Catalysed by XTP/dITP diphosphohydrolase: GT360_02115.
  Pantetheine <=> Pantetheine 4'-phosphate. ATP + Pantetheine <=> ADP + Pantetheine 4'-phosphate (R02971, EC 2.7.1.33). Catalysed by type I pantothenate kinase: GT360_13205.
  3-Mercaptolactate <=> Mercaptopyruvate. 3-Mercaptolactate + NAD+ <=> Mercaptopyruvate + NADH + H+ (R03104, EC 1.1.1.27). Catalysed by L-lactate dehydrogenase: GT360_18615.
  UDP-N-acetylmuramoyl-L-alanine <=> UDP-N-acetylmuramate. ATP + UDP-N-acetylmuramate + L-Alanine <=> ADP + Orthophosphate + UDP-N-acetylmuramoyl-L-alanine (R03193, EC 6.3.2.8). Catalysed by UDP-N-acetylmuramate--alanine ligase: murC (GT360_02860).
  O-Acetyl-L-homoserine <=> L-Cystathionine. O-Acetyl-L-homoserine + L-Cysteine <=> L-Cystathionine + Acetate (R03217, EC 2.5.1.48). Catalysed by cystathionine gamma-synthase: GT360_00525.
  2-Carboxy-2,5-dihydro-5-oxofuran-2-acetate <=> 2-Oxo-2,3-dihydrofuran-5-acetate. 2-Carboxy-2,5-dihydro-5-oxofuran-2-acetate <=> 2-Oxo-2,3-dihydrofuran-5-acetate + CO2 (R03470, EC 4.1.1.44). Catalysed by 4-carboxymuconolactone decarboxylase: GT360_15675.
  2',3'-Cyclic AMP <=> 3'-AMP. 2',3'-Cyclic AMP + H2O <=> 3'-AMP (R03537, EC 3.1.4.16). Catalysed by 2',3'-cyclic-nucleotide 2'-phosphodiesterase / 3'-nucleotidase: GT360_01790, GT360_03895, GT360_05450, GT360_05800.
  3'-AMP <=> Adenosine. 3'-AMP + H2O <=> Adenosine + Orthophosphate (R01562, EC 3.1.3.6). Catalysed by 2',3'-cyclic-nucleotide 2'-phosphodiesterase / 3'-nucleotidase: GT360_01790, GT360_03895, GT360_05450, GT360_05800; 5'/3'-nucleotidase: surE.
  2',3'-Cyclic UMP <=> 3'-UMP. 2',3'-Cyclic UMP + H2O <=> 3'-UMP (R03538, EC 3.1.4.16). Catalysed by 2',3'-cyclic-nucleotide 2'-phosphodiesterase / 3'-nucleotidase: GT360_01790, GT360_03895, GT360_05450, GT360_05800.
  3'-UMP <=> Uridine. 3'-UMP + H2O <=> Uridine + Orthophosphate (R01877, EC 3.1.3.6). Catalysed by 2',3'-cyclic-nucleotide 2'-phosphodiesterase / 3'-nucleotidase: GT360_01790, GT360_03895, GT360_05450, GT360_05800; 5'/3'-nucleotidase: surE.
  Carbamate <=> Carbamoyl phosphate. ATP + Carbamate <=> ADP + Carbamoyl phosphate (R01395, EC 6.3.5.5). Catalysed by carbamoyl-phosphate synthase large subunit: carB; carbamoyl-phosphate synthase small subunit: carA.
  D-Allose 6-phosphate <=> D-Allulose 6-phosphate (R09030, EC 5.3.1.6). Catalysed by ribose 5-phosphate isomerase B: GT360_10385.
  Linoleate <=> Phosphatidylcholine. Phosphatidylcholine + H2O <=> 1-Acyl-sn-glycero-3-phosphocholine + Linoleate (R07064, EC 3.1.1.4). Catalysed by phospholipase A1/A2: GT360_17645.
  Glutaminyl-tRNA <=> L-Glutamine. ATP + L-Glutamine + tRNA(Gln) <=> AMP + Diphosphate + Glutaminyl-tRNA (R03652, EC 6.1.1.18). Catalysed by glutaminyl-tRNA synthetase: glnS (GT360_04180).
  Phylloquinone <=> Phylloquinol. Phylloquinone + NADH + H+ <=> Phylloquinol + NAD+ (R03816, EC 1.6.5.2). Catalysed by NAD(P)H dehydrogenase (quinone): wrbA; NAD(P)H dehydrogenase (quinone): GT360_08135, GT360_18430.
  2',3'-Cyclic CMP <=> 3'-CMP. 2',3'-Cyclic CMP + H2O <=> 3'-CMP (R03929, EC 3.1.4.16). Catalysed by 2',3'-cyclic-nucleotide 2'-phosphodiesterase / 3'-nucleotidase: GT360_01790, GT360_03895, GT360_05450, GT360_05800.
  3'-CMP <=> Cytidine. 3'-CMP + H2O <=> Cytidine + Orthophosphate (R02370, EC 3.1.3.6). Catalysed by 2',3'-cyclic-nucleotide 2'-phosphodiesterase / 3'-nucleotidase: GT360_01790, GT360_03895, GT360_05450, GT360_05800; 5'/3'-nucleotidase: surE.
  3-Hydroxyisovaleryl-CoA <=> 3-Methylcrotonyl-CoA. 3-Hydroxyisovaleryl-CoA <=> 3-Methylcrotonyl-CoA + H2O (R04137, EC 4.2.1.17). Catalysed by 3-hydroxyacyl-CoA dehydrogenase / enoyl-CoA hydratase / 3-hydroxybutyryl-CoA epimerase: fadJ; 3-hydroxyacyl-CoA dehydrogenase / enoyl-CoA hydratase / 3-hydroxybutyryl-CoA epimerase / enoyl-CoA isomerase: fadB.
  2-Aminoethylphosphonate <=> Phosphonoacetaldehyde. 2-Aminoethylphosphonate + Pyruvate <=> Phosphonoacetaldehyde + L-Alanine (R04152, EC 2.6.1.37). Catalysed by 2-aminoethylphosphonate-pyruvate transaminase: phnW (GT360_21175).
  Globoside <=> alpha-D-Galactosyl-(1->4)-beta-D-galactosyl-(1->4)-beta-D-glucosyl-(1<->1)-ceramide. alpha-D-Galactosyl-(1->4)-beta-D-galactosyl-(1->4)-beta-D-glucosyl-(1<->1)-ceramide + N-Acetyl-D-galactosamine <=> Globoside + H2O (R04184, EC 3.2.1.52). Catalysed by hexosaminidase: GT360_10705, GT360_11925.
  alpha-D-Galactosyl-(1->4)-beta-D-galactosyl-(1->4)-beta-D-glucosyl-(1<->1)-ceramide <=> Lactosylceramide. alpha-D-Galactosyl-(1->4)-beta-D-galactosyl-(1->4)-beta-D-glucosyl-(1<->1)-ceramide + H2O <=> D-Galactose + Lactosylceramide (R03618, EC 3.2.1.22). Catalysed by alpha-galactosidase: GT360_09155, GT360_09935, GT360_14860.
  (2S,3S)-3-Hydroxy-2-methylbutanoyl-CoA <=> 2-Methylacetoacetyl-CoA. (2S,3S)-3-Hydroxy-2-methylbutanoyl-CoA + NAD+ <=> 2-Methylacetoacetyl-CoA + NADH + H+ (R04203, EC 1.1.1.35). Catalysed by 3-hydroxyacyl-CoA dehydrogenase / enoyl-CoA hydratase / 3-hydroxybutyryl-CoA epimerase: fadJ; 3-hydroxyacyl-CoA dehydrogenase / enoyl-CoA hydratase / 3-hydroxybutyryl-CoA epimerase / enoyl-CoA isomerase: fadB.
  (2S,3S)-3-Hydroxy-2-methylbutanoyl-CoA <=> 2-Methylbut-2-enoyl-CoA. (2S,3S)-3-Hydroxy-2-methylbutanoyl-CoA <=> 2-Methylbut-2-enoyl-CoA + H2O (R04204, EC 4.2.1.17). Catalysed by 3-hydroxyacyl-CoA dehydrogenase / enoyl-CoA hydratase / 3-hydroxybutyryl-CoA epimerase: fadJ; 3-hydroxyacyl-CoA dehydrogenase / enoyl-CoA hydratase / 3-hydroxybutyryl-CoA epimerase / enoyl-CoA isomerase: fadB.
  N-Acetyl-D-galactosaminyl-(N-acetylneuraminyl)-D-galactosyl-D-glucosylceramide <=> GM3. N-Acetyl-D-galactosaminyl-(N-acetylneuraminyl)-D-galactosyl-D-glucosylceramide + H2O <=> GM3 + N-Acetyl-D-galactosamine (R04586, EC 3.2.1.52). Catalysed by hexosaminidase: GT360_10705, GT360_11925.
  L-Selenocysteine <=> L-Selenocystathionine. O-Phosphorylhomoserine + L-Selenocysteine <=> L-Selenocystathionine + Orthophosphate (R04944, EC 2.5.1.48). Catalysed by cystathionine gamma-synthase: GT360_00525.
  L-Selenocystathionine <=> Selenohomocysteine. L-Selenocystathionine + H2O <=> Selenohomocysteine + Ammonia + Pyruvate (R04941, EC 4.4.1.13). Catalysed by cysteine-S-conjugate beta-lyase: GT360_08655.
  Selenohomocysteine <=> L-Selenomethionine. Selenohomocysteine + 5-Methyltetrahydropteroyltri-L-glutamate <=> L-Selenomethionine + Tetrahydropteroyltri-L-glutamate (R09365, EC 2.1.1.13, 2.1.1.14). Catalysed by 5-methyltetrahydrofolate--homocysteine methyltransferase: metH; 5-methyltetrahydropteroyltriglutamate--homocysteine methyltransferase: metE.
  L-Selenomethionine <=> Selenomethionyl-tRNA(Met). ATP + L-Selenomethionine + tRNA(Met) <=> AMP + Diphosphate + Selenomethionyl-tRNA(Met) (R04773, EC 6.1.1.10). Catalysed by methionyl-tRNA synthetase: metG (GT360_10165).
  L-Selenocysteine <=> L-Selenocystathionine. O-Succinyl-L-homoserine + L-Selenocysteine <=> L-Selenocystathionine + Succinate (R04946, EC 2.5.1.48). Catalysed by cystathionine gamma-synthase: GT360_00525.
  GA2 <=> Lactosylceramide. GA2 + H2O <=> Lactosylceramide + N-Acetyl-D-galactosamine (R03492, EC 3.2.1.52). Catalysed by hexosaminidase: GT360_10705, GT360_11925.
  2',3'-Cyclic GMP <=> Guanosine 3'-phosphate. 2',3'-Cyclic GMP + H2O <=> Guanosine 3'-phosphate (R05135, EC 3.1.4.16). Catalysed by 2',3'-cyclic-nucleotide 2'-phosphodiesterase / 3'-nucleotidase: GT360_01790, GT360_03895, GT360_05450, GT360_05800.
  Guanosine 3'-phosphate <=> Guanosine. Guanosine 3'-phosphate + H2O <=> Guanosine + Orthophosphate (R02148, EC 3.1.3.6). Catalysed by 2',3'-cyclic-nucleotide 2'-phosphodiesterase / 3'-nucleotidase: GT360_01790, GT360_03895, GT360_05450, GT360_05800; 5'/3'-nucleotidase: surE.
  trans-3-Chloroallyl aldehyde <=> trans-3-Chloro-2-propene-1-ol. trans-3-Chloro-2-propene-1-ol + NAD+ <=> trans-3-Chloroallyl aldehyde + NADH + H+ (R05233, EC 1.1.1.1). Catalysed by alcohol dehydrogenase: GT360_17990, GT360_18130; S-(hydroxymethyl)glutathione dehydrogenase / alcohol dehydrogenase: GT360_03615; acetaldehyde dehydrogenase / alcohol dehydrogenase: GT360_09015, adhE; alcohol dehydrogenase: yiaY.
  cis-3-Chloroallyl aldehyde <=> cis-3-Chloro-2-propene-1-ol. cis-3-Chloro-2-propene-1-ol + NAD+ <=> cis-3-Chloroallyl aldehyde + NADH + H+ (R05234, EC 1.1.1.1). Catalysed by alcohol dehydrogenase: GT360_17990, GT360_18130; S-(hydroxymethyl)glutathione dehydrogenase / alcohol dehydrogenase: GT360_03615; acetaldehyde dehydrogenase / alcohol dehydrogenase: GT360_09015, adhE; alcohol dehydrogenase: yiaY.
  Chloroacetic acid <=> Glycolate. Chloroacetic acid + H2O <=> Glycolate + Hydrochloric acid (R05287, EC 3.8.1.2). Catalysed by 2-haloacid dehalogenase: GT360_16290.
  Reduced riboflavin <=> Riboflavin. Reduced riboflavin + NADP+ <=> Riboflavin + NADPH + H+ (R05707, EC 1.5.1.41). Catalysed by NAD(P)H-flavin reductase: GT360_00670.
  L-Allothreonine <=> Glycine. L-Allothreonine <=> Glycine + Acetaldehyde (R06171, EC 4.1.2.48). Catalysed by threonine aldolase: ltaE.
  1-(1-Alkenyl)-sn-glycero-3-phosphoethanolamine <=> O-1-Alk-1-enyl-2-acyl-sn-glycero-3-phosphoethanolamine. O-1-Alk-1-enyl-2-acyl-sn-glycero-3-phosphoethanolamine + H2O <=> 1-(1-Alkenyl)-sn-glycero-3-phosphoethanolamine + Carboxylate (R07379, EC 3.1.1.4). Catalysed by phospholipase A1/A2: GT360_17645.
  Reduced riboflavin <=> Riboflavin. Reduced riboflavin + NAD+ <=> Riboflavin + NADH + H+ (R09750, EC 1.5.1.41). Catalysed by NAD(P)H-flavin reductase: GT360_00670.
  1D-chiro-Inositol <=> 1-Keto-D-chiro-inositol. 1D-chiro-Inositol + NAD+ <=> 1-Keto-D-chiro-inositol + NADH + H+ (R09951, EC 1.1.1.369). Catalysed by myo-inositol 2-dehydrogenase / D-chiro-inositol 1-dehydrogenase: iolG.
  Linamarin <=> Acetone cyanohydrin. Linamarin + H2O <=> Acetone cyanohydrin + beta-D-Glucose (R10040, EC 3.2.1.21). Catalysed by beta-glucosidase: GT360_06605, GT360_14790; beta-glucosidase: GT360_01160.
  Maltose 6'-phosphate <=> Maltose. Maltose 6'-phosphate + H2O <=> Maltose + Orthophosphate (R10486, EC 3.1.3.90). Catalysed by maltose 6'-phosphate phosphatase: GT360_15760.
  (S)-2-Aminobutanoate <=> 2-Oxobutanoate. (S)-2-Aminobutanoate + 2-Oxoglutarate <=> 2-Oxobutanoate + L-Glutamate (R10991, EC 2.6.1.42). Catalysed by branched-chain amino acid aminotransferase: ilvE.
  (S)-2-Aminobutanoate <=> gamma-L-Glutamyl-L-2-aminobutyrate. ATP + L-Glutamate + (S)-2-Aminobutanoate <=> ADP + Orthophosphate + gamma-L-Glutamyl-L-2-aminobutyrate (R10993, EC 6.3.2.2). Catalysed by glutamate---cysteine ligase: GT360_12225.
  gamma-L-Glutamyl-L-2-aminobutyrate <=> Ophthalmate. ATP + gamma-L-Glutamyl-L-2-aminobutyrate + Glycine <=> ADP + Orthophosphate + Ophthalmate (R10994, EC 6.3.2.3). Catalysed by glutathione synthase: gshB.
  Oxamate <=> Oxalate. Oxamate + H2O <=> Oxalate + Ammonia (R11617, EC 3.5.1.126). Catalysed by oxamate amidohydrolase: GT360_06940.
  H. pylori KDO2-lipid IVA <=> Stearoyl-KDO2-lipid IVA. Octadecanoyl-[acyl-carrier protein] + H. pylori KDO2-lipid IVA <=> Stearoyl-KDO2-lipid IVA + Acyl-carrier protein (R12193, EC 2.3.1.-). Catalysed by Kdo2-lipid IVA lauroyltransferase/acyltransferase: lpxL.
  Acyl-[acyl-carrier protein] <=> Acyl phosphate. Acyl-[acyl-carrier protein] + Orthophosphate <=> Acyl phosphate + Acyl-carrier protein (R12240, EC 2.3.1.274). Catalysed by phosphate acyltransferase: plsX (GT360_04790).
  Daidzin <=> Daidzein. Daidzin + H2O <=> Daidzein + beta-D-Glucose (R13051, EC 3.2.1.21). Catalysed by beta-glucosidase: GT360_06605, GT360_14790; beta-glucosidase: GT360_01160.
  Acyl-[acyl-carrier protein] + Malonyl-[acyl-carrier protein] <=> 3-Oxoacyl-[acyl-carrier protein] + CO2 + Acyl-carrier protein (R02768, EC 2.3.1.179, 2.3.1.41). Catalysed by 3-oxoacyl-[acyl-carrier-protein] synthase I: fabB; 3-oxoacyl-[acyl-carrier-protein] synthase II: fabF.

Other genes on the map:
  ccoN (GT360_07350): cytochrome-c oxidase, cbb3-type subunit I [K00404; EC 7.1.1.9]
  ccoO (GT360_07355): cytochrome-c oxidase, cbb3-type subunit II [K00405]
  ccoP (GT360_07365): cytochrome-c oxidase, cbb3-type subunit III [K00406]
  GT360_07360: CcoQ/FixQ family Cbb3-type cytochrome c oxidase assembly chaperone [K00407]
  petA (GT360_02760): ubiquinol-cytochrome c reductase iron-sulfur subunit [K00411; EC 7.1.1.8]
  GT360_02765: cytochrome b [K00412]
  GT360_02770: cytochrome c1 [K00413]
  cydX (GT360_18930): cytochrome bd-I oxidase subunit CydX [K00424; EC 7.1.1.7]
  GT360_12485: acyl-CoA desaturase [K00507; EC 1.14.19.1]
  atpB (GT360_00085): F0F1 ATP synthase subunit [K02108]
  atpF (GT360_00095): F0F1 ATP synthase subunit [K02109]
  atpE (GT360_00090): F0F1 ATP synthase subunit [K02110]
  atpA (GT360_00105): F0F1 ATP synthase subunit alpha [K02111; EC 7.1.2.2, 7.2.2.1]
  atpD (GT360_00115): F0F1 ATP synthase subunit beta [K02112; EC 7.1.2.2, 7.2.2.1]
  GT360_00100: F0F1 ATP synthase subunit delta [K02113]
  atpC (GT360_00120): F0F1 ATP synthase subunit epsilon [K02114]
  atpG (GT360_00110): F0F1 ATP synthase subunit gamma [K02115]
  GT360_18795: V-type ATP synthase subunit [K02117; EC 7.1.2.2, 7.2.2.1]
  GT360_18765: V-type ATP synthase subunit [K02118]
  GT360_18770: V-type ATP synthase subunit [K02120]
  GT360_18785: hypothetical protein [K02121]
  GT360_18775: V-type ATP synthase subunit I [K02123]
  GT360_18780: ATP synthase subunit [K02124]
  GT360_21015: cytochrome c oxidase assembly protein [K02258]
  ctaD (GT360_21010): cytochrome c oxidase subunit I [K02274; EC 7.1.1.9]
  coxB (GT360_21005): cytochrome c oxidase subunit II [K02275; EC 7.1.1.9]
  GT360_21020: cytochrome c oxidase subunit 3 [K02276; EC 7.1.1.9]
  GT360_12495: glucosamine-6-phosphate deaminase [K02564; EC 3.5.99.6]
  waaF (GT360_13680): lipopolysaccharide heptosyltransferase II [K02843; EC 2.4.99.24]
  GT360_13670: hypothetical protein [K02847; EC 2.4.99.26]
  GT360_13660: LPS biosynthesis protein [K02849; EC 2.4.99.25]
  torC (GT360_09665): pentaheme c-type cytochrome TorC [K03532]
  torD (GT360_14680): molecular chaperone TorD [K03533]
  GT360_02825: peptidoglycan glycosyltransferase FtsI [K03587; EC 3.4.16.4]
  GT360_05180: FAD-dependent oxidoreductase [K03885; EC 1.6.5.9]
  mrcB (GT360_11995): penicillin-binding protein 1B [K05365; EC 2.4.99.28, 3.4.16.4]
  mrcB (GT360_18385): penicillin-binding protein 1B [K05365; EC 2.4.99.28, 3.4.16.4]
  GT360_13325: PBP1A family penicillin-binding protein [K05366; EC 2.4.99.28, 3.4.16.4]
  mrdA (GT360_03945): penicillin-binding protein 2 [K05515; EC 3.4.16.4]
  GT360_03930: D-alanyl-D-alanine carboxypeptidase [K07258; EC 3.4.16.4]
  GT360_14745: D-alanyl-D-alanine carboxypeptidase [K07258; EC 3.4.16.4]
  GT360_20365: D-alanyl-D-alanine carboxypeptidase [K07258; EC 3.4.16.4]
  dacB (GT360_11835): serine-type D-Ala-D-Ala carboxypeptidase [K07259; EC 3.4.16.4, 3.4.21.-]
  GT360_11535: SCP2 domain-containing protein [K24843]

Modules complete in this genome:
  Valine/isoleucine biosynthesis, pyruvate => valine / 2-oxobutanoate => isoleucine (M00019)
  Serine biosynthesis, glycerate-3P => serine (M00020)
  Cysteine biosynthesis, serine => cysteine (M00021)
  Shikimate pathway, phosphoenolpyruvate + erythrose-4P => chorismate (M00022)
  Tryptophan biosynthesis, chorismate => tryptophan (M00023)
  Phenylalanine biosynthesis, chorismate => phenylpyruvate => phenylalanine (M00024)
  Tyrosine biosynthesis, chorismate => HPP => tyrosine (M00025)
  Riboflavin biosynthesis, plants and bacteria, GTP => riboflavin/FMN/FAD (M00125)
  Tetrahydrofolate biosynthesis, GTP => THF (M00126)
  Fumarate reductase, prokaryotes (M00150)
  Histidine biosynthesis, PRPP => histidine (M00026)
  Ornithine biosynthesis, glutamate => ornithine (M00028)
  Thiamine biosynthesis, prokaryotes, AIR (+ DXP/tyrosine) => TMP/TPP (M00127)
  De novo purine biosynthesis, PRPP + glutamine => IMP (M00048)
  Adenine ribonucleotide biosynthesis, IMP => ADP,ATP (M00049)
  Guanine ribonucleotide biosynthesis, IMP => GDP,GTP (M00050)
  De novo pyrimidine biosynthesis, glutamine (+ PRPP) => UMP (M00051)
  Pyrimidine ribonucleotide biosynthesis, UMP => UDP/UTP,CDP/CTP (M00052)
  Cytochrome c oxidase, cbb3-type (M00156)
  Deoxyribonucleotide biosynthesis, ADP/GDP/CDP/UDP => dATP/dGTP/dCTP/dUTP (M00053)
  beta-Oxidation, acyl-CoA synthesis (M00086)
  KDO2-lipid A biosynthesis, Raetz pathway, LpxL-LpxM type (M00060)
  CMP-KDO biosynthesis, ribulose-5P => CMP-KDO (M00063)
  ADP-LDmanHep biosynthesis, sedoheptulose-7P => ADP-LDmanHep (M00064)
  C1-unit interconversion, prokaryotes (M00140)
  Cytochrome bd ubiquinol oxidase (M00153)
  Succinate dehydrogenase, prokaryotes (M00149)
  Citrate cycle, first carbon oxidation, oxaloacetate => 2-oxoglutarate (M00010)
  Citrate cycle, second carbon oxidation, 2-oxoglutarate => oxaloacetate (M00011)
  Glyoxylate cycle (M00012)
  Glycolysis, core module involving three-carbon compounds (M00002)
  Gluconeogenesis, oxaloacetate => fructose-6P (M00003)
  Pentose phosphate pathway (Pentose phosphate cycle) (M00004)
  PRPP biosynthesis, ribose-5P => PRPP (M00005)
  Pentose phosphate pathway, oxidative phase, glucose-6P => ribulose-5P (M00006)
  NAD biosynthesis, aspartate => quinolinate => NAD (M00115)
  Menaquinone biosynthesis, chorismate (+ polyprenyl-PP) => menaquinol (M00116)
  Ubiquinone biosynthesis, prokaryotes, chorismate (+ polyprenyl-PP) => ubiquinol (M00117)
  Glutathione biosynthesis, glutamate => glutathione (M00118)
  Pentose phosphate pathway, non-oxidative phase, fructose-6P => ribose-5P (M00007)
  Entner-Doudoroff pathway, glucose-6P => glyceraldehyde-3P + pyruvate (M00008)
  Citrate cycle (TCA cycle, Krebs cycle) (M00009)
  Proline biosynthesis, glutamate => proline (M00015)
  Lysine biosynthesis, succinyl-DAP pathway, aspartate => lysine (M00016)
  Methionine biosynthesis, aspartate => homoserine => methionine (M00017)
  Threonine biosynthesis, aspartate => homoserine => threonine (M00018)
  Coenzyme A biosynthesis, pantothenate => CoA (M00120)
  Heme biosynthesis, plants and bacteria, glutamate => heme (M00121)
  Cobalamin biosynthesis, cobyrinate a,c-diamide => cobalamin (M00122)
  Biotin biosynthesis, pimeloyl-ACP/CoA => biotin (M00123)
  Pyridoxal phosphate biosynthesis, erythrose-4P => pyridoxal-P (M00124)
  Assimilatory sulfate reduction, sulfate => H2S (M00176)
  Cytochrome bc1 complex respiratory unit (M00151)
  Cytochrome c oxidase, prokaryotes (M00155)
  Glycine cleavage system (M00621)
  Galactose degradation, Leloir pathway, galactose => alpha-D-glucose-1P (M00632)
  UDP-Gal biosynthesis, Gal => UDP-Gal (M00554)
  Dissimilatory nitrate reduction, nitrate => ammonia (M00530)
  Isoleucine biosynthesis, threonine => 2-oxobutanoate => isoleucine (M00570)
  F-type ATPase, prokaryotes and chloroplasts (M00157)
  Phosphate acetyltransferase-acetate kinase pathway, acetyl-CoA => acetate (M00579)
  Leucine biosynthesis, 2-oxoisovalerate => 2-oxoisocaproate (M00432)
  Fatty acid biosynthesis, initiation (M00082)
  Fatty acid biosynthesis, elongation (M00083)
  CAM (Crassulacean acid metabolism), dark (M00168)
  Pyruvate oxidation, pyruvate => acetyl-CoA (M00307)
  beta-Oxidation (M00087)
  Phosphatidylethanolamine (PE) biosynthesis, PA => PS => PE (M00093)
  Nitrogen fixation, nitrogen => ammonia (M00175)
  Arginine biosynthesis, ornithine => arginine (M00844)
  Glycogen degradation, glycogen => glucose-6P (M00855)
  dTDP-L-Rha biosynthesis, Glc-1P => dTDP-L-Rha (M00793)
  Glycogen biosynthesis, glucose-1P => glycogen/starch (M00854)
  Lipoic acid biosynthesis, plants and bacteria, octanoyl-ACP => dihydrolipoyl-E2/H (M00881)
  Molybdenum cofactor biosynthesis, GTP => molybdenum cofactor (M00880)
  Proline degradation, proline => glutamate (M00970)
  UDP-GlcNAc biosynthesis, prokaryotes, Fru-6P => UDP-GlcNAc (M00909)
  Thiamine salvage pathway, HMP/HET => TMP (M00899)
  Ubiquinone biosynthesis, O2-independent, prokaryotes, chorismate (+ polyprenyl-PP) => ubiquinol (M00989)
  UDP-MurNAc biosynthesis, Fru-6P => UDP-MurNAc (M00995)
  Methylcitrate cycle (M00982)

Related pathways:
  Glycolysis / Gluconeogenesis; Citrate cycle (TCA cycle); Pentose phosphate pathway; Pentose and glucuronate interconversions; Fructose and mannose metabolism; Galactose metabolism; Ascorbate and aldarate metabolism; Fatty acid biosynthesis; Fatty acid degradation; Ubiquinone and other terpenoid-quinone biosynthesis; Oxidative phosphorylation; Arginine biosynthesis; Purine metabolism; Pyrimidine metabolism; Alanine, aspartate and glutamate metabolism; Glycine, serine and threonine metabolism; Monobactam biosynthesis; Cysteine and methionine metabolism; Valine, leucine and isoleucine degradation; Valine, leucine and isoleucine biosynthesis; Lysine biosynthesis; Lysine degradation; Arginine and proline metabolism; Carbapenem biosynthesis; Histidine metabolism; Tyrosine metabolism; Phenylalanine metabolism; Benzoate degradation; Tryptophan metabolism; Phenylalanine, tyrosine and tryptophan biosynthesis; Novobiocin biosynthesis; beta-Alanine metabolism; Taurine and hypotaurine metabolism; Phosphonate and phosphinate metabolism; Selenocompound metabolism; Cyanoamino acid metabolism; D-Amino acid metabolism; Glutathione metabolism; Starch and sucrose metabolism; Other glycan degradation; Amino sugar and nucleotide sugar metabolism; Streptomycin biosynthesis; Polyketide sugar unit biosynthesis; Acarbose and validamycin biosynthesis; Lipopolysaccharide biosynthesis; O-Antigen nucleotide sugar biosynthesis; O-Antigen repeat unit biosynthesis; Exopolysaccharide biosynthesis; Peptidoglycan biosynthesis; Teichoic acid biosynthesis; Glycerolipid metabolism; Inositol phosphate metabolism; Glycerophospholipid metabolism; Ether lipid metabolism; alpha-Linolenic acid metabolism; Sphingolipid metabolism; Pyruvate metabolism; Chloroalkane and chloroalkene degradation; Naphthalene degradation; Aminobenzoate degradation; Glyoxylate and dicarboxylate metabolism; Nitrotoluene degradation; Propanoate metabolism; Styrene degradation; Butanoate metabolism; C5-Branched dibasic acid metabolism; One carbon pool by folate; Methane metabolism; Carbon fixation by Calvin cycle; Other carbon fixation pathways; Thiamine metabolism; Riboflavin metabolism; Vitamin B6 metabolism; Nicotinate and nicotinamide metabolism; Pantothenate and CoA biosynthesis; Biotin metabolism; Lipoic acid metabolism; Folate biosynthesis; Atrazine degradation; Porphyrin metabolism; Terpenoid backbone biosynthesis; Pinene, camphor and geraniol degradation; Nitrogen metabolism; Sulfur metabolism; Caprolactam degradation; Degradation of flavonoids; Biosynthesis of various plant secondary metabolites; Biosynthesis of unsaturated fatty acids
